AGORA2 Staphylococcus aureus M0240: Glycolysis/gluconeogenesis
Organism: Staphylococcus aureus M0240
33 reactions and 33 genes.

1. 6-phospho-beta-glucosidase (6PHBG), EC 3.2.1.86
   Water + Salicin 6-phosphate => 2-(Hydroxymethyl)phenol + D-Glucose 6-phosphate  (cytosol)
   Genes: B956_RS08650

2. alpha-D-Glucose 6-phosphate ketol-isomerase (G6PI), EC 5.3.1.9
   D-Glucose 6-phosphate <=> beta-D-glucose 6-phosphate  (cytosol)
   Genes: B956_RS12075

3. beta-D-Glucose 6-phosphate ketol-isomerase (G6PI3), EC 5.3.1.9
   beta-D-glucose 6-phosphate <=> D-Fructose 6-phosphate  (cytosol)
   Genes: B956_RS12075

4. Phosphofructokinase (PFK), EC 2.7.1.11
   ATP + D-Fructose 6-phosphate => ADP + D-Fructose 1,6-bisphosphate + proton  (cytosol)
   Genes: 1224923.3.1602_22.peg

5. Fructose-Bisphosphate Aldolase (FBA), EC 4.1.2.13
   D-Fructose 1,6-bisphosphate <=> Dihydroxyacetone phosphate + Glyceraldehyde 3-phosphate  (cytosol)
   Genes: 1224923.3.2004_5.peg or 1224923.3.2479_4.peg

6. Triose-Phosphate Isomerase (TPI), EC 5.3.1.1
   Dihydroxyacetone phosphate <=> Glyceraldehyde 3-phosphate  (cytosol)
   Genes: 1224923.3.647_45.peg

7. Glyceraldehyde-3-Phosphate Dehydrogenase (GAPD), EC 1.2.1.12, 1.2.1.59
   Glyceraldehyde 3-phosphate + Nicotinamide adenine dinucleotide + hydrogenphosphate <=> 3-Phospho-D-glyceroyl phosphate + proton + Nicotinamide adenine dinucleotide - reduced  (cytosol)

8. Acylphosphatase (ACYP), EC 3.6.1.7
   3-Phospho-D-glyceroyl phosphate + Water => 3-Phospho-D-glycerate + proton + hydrogenphosphate  (cytosol)
   Genes: B956_RS14345

9. Phosphoglycerate Kinase (PGK), EC 2.7.2.3
   3-Phospho-D-glycerate + ATP <=> 3-Phospho-D-glyceroyl phosphate + ADP  (cytosol)
   Genes: 1224923.3.646_30.peg

10. D-Glyceraldehyde-3-phosphate:NADP+ oxidoreductase(phosphorylating) (GAPD_NADP), EC 1.2.1.13, 1.2.1.59
   Glyceraldehyde 3-phosphate + Nicotinamide adenine dinucleotide phosphate + hydrogenphosphate <=> 3-Phospho-D-glyceroyl phosphate + proton + Nicotinamide adenine dinucleotide phosphate - reduced  (cytosol)
   Genes: 1224923.3.1591_15.peg or 1224923.3.1821_12.peg

11. Phosphoglycerate Mutase (PGM), EC 5.4.2.1, 5.4.2.11, 5.4.2.12
   D-Glycerate 2-phosphate <=> 3-Phospho-D-glycerate  (cytosol)
   Genes: 1224923.3.2292_33.peg or 1224923.3.648_34.peg

12. Fructose-Bisphosphatase (FBP), EC 3.1.3.11
   D-Fructose 1,6-bisphosphate + Water => D-Fructose 6-phosphate + hydrogenphosphate  (cytosol)
   Genes: 1224923.3.2386_9.peg

13. Glucose-6-Phosphate Isomerase (PGI), EC 5.3.1.9
   D-Glucose 6-phosphate <=> D-Fructose 6-phosphate  (cytosol)
   Genes: 1224923.3.840_27.peg

14. Phosphoglucomutase (PGMT), EC 5.4.2.2, 5.4.2.5, 5.4.2.8
   D-Glucose 1-phosphate <=> D-Glucose 6-phosphate  (cytosol)

15. Salicin 6 phosphate glucohydrolase (6PHBG2), EC 3.2.1.86
   Water + Salicin 6-phosphate => 2-(Hydroxymethyl)phenol + beta-D-glucose 6-phosphate  (cytosol)
   Genes: B956_RS08650

16. Arbutin 6-phosphate glucohydrolase (AB6PGH), EC 3.2.1.86
   Arbutin 6-phosphate + Water => D-Glucose 6-phosphate + Hydroquinone  (cytosol)
   Genes: B956_RS08650

17. Arbutin 6-phosphate glucohydrolase (AB6PGH2), EC 3.2.1.86
   Arbutin 6-phosphate + Water => beta-D-glucose 6-phosphate + Hydroquinone  (cytosol)
   Genes: B956_RS08650

18. alcohol dehydrogenase (ethanol) (ALCD2x), EC 1.1.1.1, 1.1.1.71
   Ethanol + Nicotinamide adenine dinucleotide <=> Acetaldehyde + proton + Nicotinamide adenine dinucleotide - reduced  (cytosol)
   Genes: B956_RS08070 or B956_RS10265

19. Aldehyde Dehydrogenase (Acetaldehyde, NAD) (ALDD2x), EC 1.2.1.3, 1.2.1.5
   Acetaldehyde + Water + Nicotinamide adenine dinucleotide => Acetate + 2 proton + Nicotinamide adenine dinucleotide - reduced  (cytosol)
   Genes: B956_RS04460 or B956_RS17065

20. Acetyl Coenzyme A Synthetase (ACS), EC 6.2.1.1
   Acetate + ATP + Coenzyme A => Acetyl-CoA + AMP + Diphosphate  (cytosol)
   Genes: B956_RS15965

21. pyruvate dehydrogenase (dihydrolipoamide) reversible (PDHbr), EC 2.3.1.12
   S-Acetyldihydrolipoamide + Coenzyme A <=> Acetyl-CoA + dihydrolipoamide  (cytosol)
   Genes: B956_RS12730

22. pyruvate dehydrogenase (dihydrolipoamide dehydrogenase) (PDHc), EC 1.8.1.4
   dihydrolipoamide + Nicotinamide adenine dinucleotide => proton + lipoamide + Nicotinamide adenine dinucleotide - reduced  (cytosol)
   Genes: B956_RS14900 or B956_RS12735 or B956_RS10210

23. Thiamin diphosphate carboxylase (THMPPC)
   Acetaldehyde + Thiamine diphosphate <=> Hydroxy ethyl Thiamin diphosphate  (cytosol)
   Genes: B956_RS08265

24. aldehyde dehydrogenase D glyceraldehyde NAD (ALDD8x)
   D-Glyceraldehyde + Water + Nicotinamide adenine dinucleotide => D-glycerate + 2 proton + Nicotinamide adenine dinucleotide - reduced  (cytosol)
   Genes: B956_RS04460 or B956_RS17065

25. 6-phospho-beta-glucosidase (BGLA1), EC 3.2.1.86
   6-Phospho-beta-D-glucosyl-(1,4)-D-glucose + Water => D-Glucose 6-phosphate + D-glucose  (cytosol)
   Genes: B956_RS08650

26. aldose 1-epimerase (glucose), reversible (GALM1r), EC 5.1.3.3
   beta D-glucose <=> D-glucose  (cytosol)
   Genes: B956_RS05510

27. Hexokinase (D-Glucose:ATP) (HEX1), EC 2.7.1.1, 2.7.1.2
   ATP + D-glucose => ADP + D-Glucose 6-phosphate + proton  (cytosol)
   Genes: B956_RS15040

28. Enolase (ENO), EC 4.2.1.11
   D-Glycerate 2-phosphate <=> Water + Phosphoenolpyruvate  (cytosol)
   Genes: 1224923.3.649_3.peg

29. Pyruvate Kinase (PYK), EC 2.7.1.40
   ADP + proton + Phosphoenolpyruvate => ATP + Pyruvate  (cytosol)
   Genes: 1224923.3.1601_36.peg

30. L-Lactate Dehydrogenase (LDH_L), EC 1.1.1.27
   L-lactate + Nicotinamide adenine dinucleotide <=> proton + Nicotinamide adenine dinucleotide - reduced + Pyruvate  (cytosol)
   Genes: B956_RS08525 or B956_RS06795

31. fructose-1-phosphate kinase (FRUK), EC 2.7.1.56
   ATP + D-Fructose 1-phosphate => ADP + D-Fructose 1,6-bisphosphate + proton  (cytosol)
   Genes: B956_RS04820 and B956_RS10725

32. ATPD-glucose 6-phosphotransferase (HEXb), EC 2.7.1.1
   ATP + beta D-glucose => ADP + beta-D-glucose 6-phosphate + proton  (cytosol)
   Genes: B956_RS15040

33. Phosphofructokinase (PFK_2), EC 2.7.1.11
   ATP + D-Tagatose 6-phosphate => ADP + proton + D-Tagatose 1,6-biphosphate  (cytosol)
   Genes: (B956_RS10725 and B956_RS04820) or B956_RS15795